One subsystem of ThominisUnknown (maureencarey/paradigm), a genome-scale metabolic model of an organism or community that the file does not name: 3 reactions and 2 genes.
The model file names no subsystems; reactions are grouped by the subsystem or pathway that their identifiers have in BiGG, VMH, KEGG or MetaCyc, so a group may be only a fragment of its pathway.

- 4-Methyl-2-oxopentanoate + CoA + NAD+ → CO2 + Isovaleryl-CoA + NADH in the cytosol. 2-oxoisovalerate dehydrogenase (acylating; 4-methyl-2-oxopentaoate) (EC 1.2.1.25), encoded by (THOM_2525-t26_1-p1 and THOM_3152-t26_1-p1) or THOM_2525-t26_1-p1.
- 3-Methyl-2-oxobutanoate + CoA + NAD+ → CO2 + Isobutyryl-CoA + NADH in the cytosol. 2-oxoisovalerate dehydrogenase (acylating; 3-methyl-2-oxobutanoate) (EC 1.2.1.25), encoded by (THOM_2525-t26_1-p1 and THOM_3152-t26_1-p1) or THOM_2525-t26_1-p1.
- (S)-3-Methyl-2-oxopentanoate + CoA + NAD+ → 2-Methylbutanoyl-CoA + CO2 + NADH in the cytosol. 2-oxoisovalerate dehydrogenase (acylating; 3-methyl-2-oxopentanoate) (EC 1.2.1.25), encoded by (THOM_2525-t26_1-p1 and THOM_3152-t26_1-p1) or THOM_2525-t26_1-p1.

Genes: THOM_2525-t26_1-p1, THOM_3152-t26_1-p1

Subsystem: Valine, leucine and isoleucine degradation